Pathway: Sulfur cycle - Enterococcus faecium Aus0004
KEGG pathway efc01320
Organism: Enterococcus faecium Aus0004 (Prokaryotes > Bacteria > Bacilli > Enterococcus)
Projected from a reference pathway through KEGG orthologs, so not all of it need apply to this organism.
Class: Pathway map

Reactions
- Hydrogen sulfide => L-Cysteine. O-Acetyl-L-serine + Hydrogen sulfide <=> L-Cysteine + Acetate (R00897, EC 2.5.1.47). Catalysed by cysteine synthase: cysM (EFAU004_00464), EFAU004_01006.

Modules complete in this genome
- Cysteine biosynthesis, serine => cysteine (M00021)
